Pentose phosphate pathway in Aeromonas dhakensis SSU
Subsystem of AGORA2 Aeromonas dhakensis SSU, a genome-scale metabolic model of Aeromonas dhakensis SSU, version 2.01. It holds 20 reactions and 22 genes.

1. Deoxyribokinase (DRBK), EC 2.7.1.15
   ATP + 2-deoxy-D-ribose => 2-deoxy-D-ribose 5-phosphate(2-) + ADP + proton  (cytosol)
   Genes: HMPREF1171_RS06130 or WP_005300738.1

2. 2-Deoxy-D-ribose-5-phosphate acetaldehyde-lyase (DRPAr), EC 4.1.2.4
   2-deoxy-D-ribose 5-phosphate(2-) <=> Acetaldehyde + Glyceraldehyde 3-phosphate  (cytosol)
   Genes: HMPREF1171_RS14430

3. Transaldolase (TALA), EC 2.2.1.2
   Glyceraldehyde 3-phosphate + Sedoheptulose 7-phosphate <=> D-Erythrose 4-phosphate + D-Fructose 6-phosphate  (cytosol)
   Genes: 1073377.4.2051_41.peg or 1073377.4.336_41.peg

4. Sedoheptulose 1,7-bisphosphate D-glyceraldehyde-3-phosphate-lyase (FBA3), EC 4.1.2.13
   Sedoheptulose 1,7-bisphosphate <=> Dihydroxyacetone phosphate + D-Erythrose 4-phosphate  (cytosol)
   Genes: HMPREF1171_RS21820

5. Transketolase (TKT2), EC 2.2.1.1
   D-Erythrose 4-phosphate + D-xylulose 5-phosphate(2-) <=> D-Fructose 6-phosphate + Glyceraldehyde 3-phosphate  (cytosol)
   Genes: 1073377.4.2323_42.peg

6. D-xylulose-5-phosphate:thiamin diphosphate glycolaldehydetransferase (TDPGAT)
   proton + Thiamine diphosphate + D-xylulose 5-phosphate(2-) <=> alpha,beta-Dihydroxyethyl-ThDP + Glyceraldehyde 3-phosphate  (cytosol)
   Genes: WP_005298109.1

7. Transketolase (TKT1), EC 2.2.1.1
   alpha-D-Ribose 5-phosphate + D-xylulose 5-phosphate(2-) <=> Glyceraldehyde 3-phosphate + Sedoheptulose 7-phosphate  (cytosol)
   Genes: 1073377.4.2323_42.peg

8. ATPSedoheptulose 7-phosphate 1-phosphotransferase (PFK_3), EC 2.7.1.11
   ATP + Sedoheptulose 7-phosphate => ADP + proton + Sedoheptulose 1,7-bisphosphate  (cytosol)
   Genes: HMPREF1171_RS05830

9. 2-Deoxy-D-Ribose 1-Phosphate 1, 5-Phosphomutase Ec:5.4.2.7 (r0570)
   2-Deoxy-D-ribose 1-phosphate <=> 2-deoxy-D-ribose 5-phosphate(2-)  (cytosol)
   Genes: WP_005305095.1 or HMPREF1171_RS14420

10. Glucose dehydrogenase (ubiquinone-8 as acceptor), periplasmatic (GLCDepp)
   D-glucose [periplasm] + Water [periplasm] + Ubiquinone-8 [cytosol] => D-gluconate [periplasm] + proton [periplasm] + Ubiquinol-8 [cytosol]

11. gluconokinase (GNK), EC 2.7.1.12
   ATP + D-gluconate => 6-Phospho-D-gluconate + ADP + proton  (cytosol)
   Genes: HMPREF1171_RS19040 or HMPREF1171_RS19040

12. 6-phosphogluconate dehydratase (EDD), EC 4.2.1.12
   6-Phospho-D-gluconate => 2-Dehydro-3-deoxy-D-gluconate 6-phosphate + Water  (cytosol)
   Genes: 1073377.4.3848_2.peg

13. 2-dehydro-3-deoxy-phosphogluconate aldolase (EDA), EC 4.1.2.14
   2-Dehydro-3-deoxy-D-gluconate 6-phosphate => Glyceraldehyde 3-phosphate + Pyruvate  (cytosol)

14. ATP:Sedoheptulose 1-Phosphotransferase (HMR_9800), EC 2.7.1.3
   Sedoheptulose + ATP <=> Sedoheptulose 1-phosphate + ADP + proton  (cytosol)
   Genes: HMPREF1171_RS16385

15. 6-Phosphogluconolactonase (PGL), EC 3.1.1.31
   6-phospho-D-glucono-1,5-lactone + Water => 6-Phospho-D-gluconate + proton  (cytosol)
   Genes: 1073377.4.2253_32.peg

16. Phosphopentomutase (PPM), EC 5.4.2.-, 5.4.2.2, 5.4.2.7
   alpha-D-Ribose 1-phosphate <=> alpha-D-Ribose 5-phosphate  (cytosol)
   Genes: HMPREF1171_RS14420 or WP_005305095.1

17. Phosphoribosylpyrophosphate Synthetase (PRPPS), EC 2.7.6.1
   ATP + alpha-D-Ribose 5-phosphate <=> AMP + proton + 5-Phospho-alpha-D-ribose 1-diphosphate  (cytosol)
   Genes: WP_005298464.1 or HMPREF1171_RS01585

18. Ribose-5-Phosphate Isomerase (RPI), EC 5.3.1.6
   alpha-D-Ribose 5-phosphate <=> D-ribulose 5-phosphate(2-)  (cytosol)
   Genes: 1073377.4.1932_39.peg

19. Ribulose 5-Phosphate 3-Epimerase (RPE), EC 5.1.3.1
   D-ribulose 5-phosphate(2-) <=> D-xylulose 5-phosphate(2-)  (cytosol)
   Genes: (HMPREF1171_RS01395 or WP_005298396.1) or (HMPREF1171_RS10305 or WP_005302865.1)

20. Ribokinase (RBK), EC 2.7.1.15
   ATP + D-ribose => ADP + proton + alpha-D-Ribose 5-phosphate  (cytosol)
   Genes: HMPREF1171_RS06130 or WP_005300738.1